GCA_051201525.1 (dienerlab/2026_strain_course): anteiso-branched-chain fatty acid biosynthesis
Organism: an organism or community that the file does not name
82 reactions and 6 genes.

1. L-Leucine:2-oxoglutarate aminotransferase (rxn00806_c0), EC 2.6.1.42
   2-Oxoglutarate + L-Leucine <=> L-Glutamate + 4MOP  (cytosol)
   Genes: CP170812_1_192

2. L-Valine:2-oxoglutarate aminotransferase (rxn00903_c0), EC 2.6.1.42
   2-Oxoglutarate + L-Valine <=> L-Glutamate + 3-Methyl-2-oxobutanoate  (cytosol)
   Genes: CP170812_1_192

3. L-Isoleucine:2-oxoglutarate aminotransferase (rxn01575_c0), EC 2.6.1.42
   2-Oxoglutarate + L-Isoleucine <=> L-Glutamate + 3MOP  (cytosol)
   Genes: CP170812_1_192

4. Dodecanoyl-[acyl-carrier protein]:malonyl-CoA C-acyltransferase(decarboxylating, oxoacyl- and enoyl-reducing) (rxn05324_c0), EC 1.3.1.9
   H+ + NADH + (2E)-Dodecenoyl-[acp] => NAD + Dodecanoyl-ACP  (cytosol)
   Genes: CP170812_1_1158

5. dodecanoyl-[acyl-carrier-protein]:malonyl-[acyl-carrier-protein] C-acyltransferase (decarboxylating) (rxn05345_c0), EC 2.3.1.179, 2.3.1.41
   H+ + Dodecanoyl-ACP + Malonyl-acyl-carrierprotein- => CO2 + 3-oxotetradecanoyl-acp + ACP  (cytosol)
   Genes: CP170812_1_1157 or CP170812_1_1162

6. (3R)-3-Hydroxytetradecanoyl-[acyl-carrier-protein]:NADP+ oxidoreductase (rxn05342_c0), EC 1.1.1.100
   NADP + HMA <=> H+ + NADPH + 3-oxotetradecanoyl-acp  (cytosol)

7. Dodecanoyl-[acyl-carrier-protein] hydrolase (rxn06556_c0), EC 3.1.2.21
   H2O + Dodecanoyl-ACP => H+ + ACP + ddca  (cytosol)
   Genes: CP170812_1_1503 or CP170812_1_802

8. (3R)-3-Hydroxybutanoyl-[acyl-carrier-protein] hydro-lyase (rxn05329_c0), EC 4.2.1.59
   (R)-3-Hydroxybutanoyl-[acyl-carrier protein] => H2O + But-2-enoyl-[acyl-carrier protein]  (cytosol)

9. Butyryl-[acyl-carrier protein]:malonyl-CoA C-acyltransferase(decarboxylating, oxoacyl- and enoyl-reducing) (rxn05322_c0), EC 1.3.1.9
   H+ + NADH + But-2-enoyl-[acyl-carrier protein] => NAD + Butyryl-ACP  (cytosol)
   Genes: CP170812_1_1158

10. butyryl-[acyl-carrier protein]:malonyl-[acyl-carrier-protein] C-acyltransferase (decarboxylating) (rxn05346_c0), EC 2.3.1.179, 2.3.1.41
   H+ + Butyryl-ACP + Malonyl-acyl-carrierprotein- => CO2 + 3-Oxohexanoyl-[acp] + ACP  (cytosol)
   Genes: CP170812_1_1157 or CP170812_1_1162

11. (3R)-3-Hydroxyhexanoyl-[acyl-carrier-protein]:NADP+ oxidoreductase (rxn05337_c0), EC 1.1.1.100
   NADP + D-3-Hydroxyhexanoyl-[acp] <=> H+ + NADPH + 3-Oxohexanoyl-[acp]  (cytosol)

12. Butyryl-[acyl-carrier protein]:malonyl-CoA C-acyltransferase(decarboxylating, oxoacyl- and enoyl-reducing and thioester-hydrolysing) (rxn05353_c0), EC 1.3.1.10, 1.3.1.104, 1.3.1.39
   H+ + NADPH + But-2-enoyl-[acyl-carrier protein] => NADP + Butyryl-ACP  (cytosol)
   Genes: CP170812_1_1158

13. 3-hydroxyacyl-[acyl-carrier-protein] dehydratase (n-C4:0) (rxn07981_c0), EC 4.2.1.59
   (R)-3-Hydroxyacyl-[acyl-carrier protein] <=> H2O + But-2-enoyl-[acyl-carrier protein]  (cytosol)

14. (3R)-3-Hydroxybutanoyl-[acyl-carrier-protein] hydro-lyase (rxn05330_c0), EC 4.2.1.59
   D-3-Hydroxyhexanoyl-[acp] <=> H2O + (2E)-Hexenoyl-[acp]  (cytosol)

15. Hexanoyl-[acyl-carrier protein]:malonyl-CoA C-acyltransferase(decarboxylating, oxoacyl- and enoyl-reducing) (rxn05326_c0), EC 1.3.1.9
   H+ + NADH + (2E)-Hexenoyl-[acp] => NAD + Hexanoyl-ACP  (cytosol)
   Genes: CP170812_1_1158

16. hexanoyl-[acyl-carrier protein]:malonyl-[acyl-carrier-protein] C-acyltransferase (decarboxylating) (rxn05350_c0), EC 2.3.1.179, 2.3.1.41
   H+ + Hexanoyl-ACP + Malonyl-acyl-carrierprotein- => CO2 + 3-oxooctanoyl-acp + ACP  (cytosol)
   Genes: CP170812_1_1157 or CP170812_1_1162

17. (3R)-3-Hydroxyoctanoyl-[acyl-carrier-protein]:NADP+ oxidoreductase (rxn05341_c0), EC 1.1.1.100
   NADP + (R)-3-Hydroxyoctanoyl-[acyl-carrier protein] <=> H+ + NADPH + 3-oxooctanoyl-acp  (cytosol)

18. Hexanoyl-[acyl-carrier protein]:oxoacyl- and enoyl-reducing and thioester-hydrolysing) (rxn05357_c0), EC 1.3.1.10, 1.3.1.104, 1.3.1.39
   H+ + NADPH + (2E)-Hexenoyl-[acp] => NADP + Hexanoyl-ACP  (cytosol)
   Genes: CP170812_1_1158

19. (3R)-3-Hydroxypalmitoyl-[acyl-carrier-protein] hydro-lyase (rxn05332_c0), EC 4.2.1.59
   R-3-hydroxypalmitoyl-acyl-carrierprotein- <=> H2O + (2E)-Hexadecenoyl-[acp]  (cytosol)

20. Hexadecanoyl-[acyl-carrier protein]:malonyl-CoA C-acyltransferase(decarboxylating, oxoacyl- and enoyl-reducing) (rxn05328_c0), EC 1.3.1.9
   H+ + NADH + (2E)-Hexadecenoyl-[acp] => NAD + hexadecanoyl-acp  (cytosol)
   Genes: CP170812_1_1158

21. Hexadecanoyl-[acyl-carrier protein:malonyl-CoA C-acyltransferase(decarboxylating, oxoacyl- and enoyl-reducing and thioester-hydrolysing) (rxn05354_c0), EC 1.3.1.10, 1.3.1.104, 1.3.1.39
   H+ + NADPH + (2E)-Hexadecenoyl-[acp] => NADP + hexadecanoyl-acp  (cytosol)
   Genes: CP170812_1_1158

22. trans hexadecenoyl-[acp] reductase (rxn08392_c0), EC 1.3.1.9
   H+ + NADH + (2E)-Hexadecenoyl-[acp] => NAD + Palmitoyl-ACP  (cytosol)
   Genes: CP170812_1_1158

23. trans hexadecenoyl-[acp] reductase (NADPH, B-specific) (rxn08393_c0), EC 1.3.1.10, 1.3.1.104, 1.3.1.39
   H+ + NADPH + (2E)-Hexadecenoyl-[acp] <=> NADP + Palmitoyl-ACP  (cytosol)
   Genes: CP170812_1_1158

24. (3R)-3-Hydroxybutanoyl-[acyl-carrier-protein] hydro-lyase (rxn05334_c0), EC 4.2.1.59
   (R)-3-Hydroxyoctanoyl-[acyl-carrier protein] => H2O + (2E)-Octenoyl-[acp]  (cytosol)

25. Octanoyl-[acyl-carrier protein]:malonyl-CoA C-acyltransferase(decarboxylating, oxoacyl- and enoyl-reducing) (rxn05325_c0), EC 1.3.1.9
   H+ + NADH + (2E)-Octenoyl-[acp] => NAD + Octanoyl-ACP  (cytosol)
   Genes: CP170812_1_1158

26. Octanoyl-[acyl-carrier protein]:malonyl-[acyl-carrier-protein] C-acyltransferase (decarboxylating) (rxn05343_c0), EC 2.3.1.179, 2.3.1.41
   H+ + Octanoyl-ACP + Malonyl-acyl-carrierprotein- => CO2 + 3-oxodecanoyl-acp + ACP  (cytosol)
   Genes: CP170812_1_1157 or CP170812_1_1162

27. (3R)-3-Hydroxydecanoyl-[acyl-carrier-protein]:NADP+ oxidoreductase (rxn05338_c0), EC 1.1.1.100
   H+ + NADPH + 3-oxodecanoyl-acp => NADP + (R)-3-Hydroxydecanoyl-[acyl-carrier protein]  (cytosol)

28. (3R)-3-Hydroxybutanoyl-[acyl-carrier-protein] hydro-lyase (rxn05333_c0), EC 4.2.1.59
   (R)-3-Hydroxydecanoyl-[acyl-carrier protein] <=> H2O + (2E)-Decenoyl-[acp]  (cytosol)

29. Decanoyl-[acyl-carrier protein]:malonyl-CoA C-acyltransferase(decarboxylating, oxoacyl- and enoyl-reducing) (rxn05327_c0), EC 1.3.1.9
   H+ + NADH + (2E)-Decenoyl-[acp] => NAD + Decanoyl-ACP  (cytosol)
   Genes: CP170812_1_1158

30. Decanoyl-[acyl-carrier protein]:malonyl-[acyl-carrier-protein] C-acyltransferase (decarboxylating) (rxn05348_c0), EC 2.3.1.179, 2.3.1.41
   H+ + Decanoyl-ACP + Malonyl-acyl-carrierprotein- => CO2 + 3-oxododecanoyl-acp + ACP  (cytosol)
   Genes: CP170812_1_1157 or CP170812_1_1162

31. (3R)-3-Hydroxydodecanoyl-[acyl-carrier-protein]:NADP+ oxidoreductase (rxn05340_c0), EC 1.1.1.100
   NADP + D-3-Hydroxydodecanoyl-[acp] <=> H+ + NADPH + 3-oxododecanoyl-acp  (cytosol)

32. Decanoyl-[acyl-carrier protein]:malonyl-CoA C-acyltransferase(decarboxylating, oxoacyl- and enoyl-reducing and thioester-hydrolysing) (rxn05356_c0), EC 1.3.1.10, 1.3.1.104, 1.3.1.39
   H+ + NADPH + (2E)-Decenoyl-[acp] => NADP + Decanoyl-ACP  (cytosol)
   Genes: CP170812_1_1158

33. Octanoyl-[acyl-carrier protein]:malonyl-CoA C-acyltransferase(decarboxylating, oxoacyl- and enoyl-reducing and thioester-hydrolysing) (rxn05352_c0), EC 1.3.1.10, 1.3.1.104, 1.3.1.39
   H+ + NADPH + (2E)-Octenoyl-[acp] => NADP + Octanoyl-ACP  (cytosol)
   Genes: CP170812_1_1158

34. (3R)-3-Hydroxypalmitoyl-[acyl-carrier-protein] hydro-lyase (rxn05335_c0), EC 4.2.1.59
   HMA <=> H2O + (2E)-Tetradecenoyl-[acp]  (cytosol)

35. Tetradecanoyl-[acyl-carrier protein]:malonyl-CoA C-acyltransferase(decarboxylating, oxoacyl- and enoyl-reducing) (rxn05323_c0), EC 1.3.1.9
   H+ + NADH + (2E)-Tetradecenoyl-[acp] => NAD + Myristoyl-ACP  (cytosol)
   Genes: CP170812_1_1158

36. Tetradecanoyl-[acyl-carrier protein]:malonyl-[acyl-carrier-protein] C-acyltransferase (decarboxylating) (rxn05344_c0), EC 2.3.1.179, 2.3.1.41
   H+ + Myristoyl-ACP + Malonyl-acyl-carrierprotein- => CO2 + 3-oxohexadecanoyl-acp + ACP  (cytosol)
   Genes: CP170812_1_1157 or CP170812_1_1162

37. (3R)-3-Hydroxypalmitoyl-[acyl-carrier-protein]:NADP+ oxidoreductase (rxn05336_c0), EC 1.1.1.100
   NADP + R-3-hydroxypalmitoyl-acyl-carrierprotein- <=> H+ + NADPH + 3-oxohexadecanoyl-acp  (cytosol)

38. Tetradecanoyl-[acyl-carrier protein]:malonyl-CoA C-acyltransferase(decarboxylating, oxoacyl- and enoyl-reducing and thioester-hydrolysing) (rxn05351_c0), EC 1.3.1.10, 1.3.1.104, 1.3.1.39
   H+ + NADPH + (2E)-Tetradecenoyl-[acp] => NADP + Myristoyl-ACP  (cytosol)
   Genes: CP170812_1_1158

39. (3R)-3-Hydroxybutanoyl-[acyl-carrier protein]:NADP+ oxidoreductase (rxn05339_c0), EC 1.1.1.100
   NADP + (R)-3-Hydroxybutanoyl-[acyl-carrier protein] <=> H+ + NADPH + Acetoacetyl-ACP  (cytosol)

40. Acyl-[acyl-carrier-protein]:malonyl-[acyl-carrier-protein] C-acyltransferase (decarboxylating) (rxn05347_c0), EC 2.3.1.179, 2.3.1.41
   H+ + Malonyl-acyl-carrierprotein- + Acetyl-ACP => CO2 + Acetoacetyl-ACP + ACP  (cytosol)
   Genes: CP170812_1_1157 or CP170812_1_1162

41. Dodecanoyl-[acyl-carrier protein]: malonyl-CoA C-acyltransferase(decarboxylating, oxoacyl- and enoyl-reducing and thioester-hydrolysing) (rxn05355_c0), EC 1.3.1.10, 1.3.1.104, 1.3.1.39
   H+ + NADPH + (2E)-Dodecenoyl-[acp] => NADP + Dodecanoyl-ACP  (cytosol)
   Genes: CP170812_1_1158

42. 4-methyl-3-oxo-hexanoyl-ACP:NADP+ oxidoreductase (rxn05360_c0), EC 1.1.1.100
   H+ + NADPH + 4-methyl-3-oxo-hexanoyl-ACP <=> NADP + 4-methyl-3-hydroxy-hexanoyl-ACP  (cytosol)

43. 6-methyl-3-oxo-octanoyl-ACP:NADP+ oxidoreductase (rxn05364_c0), EC 1.1.1.100
   H+ + NADPH + 6-methyl-3-oxo-octanoyl-ACP <=> NADP + 6-methyl-3-hydroxy-octanoyl-ACP  (cytosol)

44. 8-methyl-3-oxo-decanoyl-ACP:NADP+ oxidoreductase (rxn05368_c0), EC 1.1.1.100
   H+ + NADPH + 8-methyl-3-oxo-decanoyl-ACP <=> NADP + 8-methyl-3-hydroxy-decanoyl-ACP  (cytosol)

45. 10-methyl-3-oxo-dodecanoyl-ACP:NADP+ oxidoreductase (rxn05372_c0), EC 1.1.1.100
   H+ + NADPH + 10-methyl-3-oxo-dodecanoyl-ACP <=> NADP + 10-methyl-3-hydroxy-dodecanoyl-ACP  (cytosol)

46. 12-methyl-3-oxo-tetra-decanoyl-ACP:NADP+ oxidoreductase (rxn05376_c0), EC 1.1.1.100
   H+ + NADPH + 12-methyl-3-oxo-tetra-decanoyl-ACP <=> NADP + 12-methyl-3-hydroxy-tetra-decanoyl-ACP  (cytosol)

47. 14-methyl-3-oxo-hexa-decanoyl-ACP:NADP+ oxidoreductase (rxn05380_c0), EC 1.1.1.100
   H+ + NADPH + 14-methyl-3-oxo-hexa-decanoyl-ACP <=> NADP + 14-methyl-3-hydroxy-hexa-decanoyl-ACP  (cytosol)

48. 5-methyl-3-oxo-hexanoyl-ACP:NADP+ oxidoreductase (rxn05385_c0), EC 1.1.1.100
   H+ + NADPH + 5-methyl-3-oxo-hexanoyl-ACP <=> NADP + 5-methyl-3-hydroxy-hexanoyl-ACP  (cytosol)

49. 7-methyl-3-oxo-octanoyl-ACP:NADP+ oxidoreductase (rxn05389_c0), EC 1.1.1.100
   H+ + NADPH + 7-methyl-3-oxo-octanoyl-ACP <=> NADP + 7-methyl-3-hydroxy-octanoyl-ACP  (cytosol)

50. 9-methyl-3-oxo-decanoyl-ACP:NADP+ oxidoreductase (rxn05393_c0), EC 1.1.1.100
   H+ + NADPH + 9-methyl-3-oxo-decanoyl-ACP <=> NADP + 9-methyl-3-hydroxy-decanoyl-ACP  (cytosol)

51. 11-methyl-3-oxo-dodecanoyl-ACP:NADP+ oxidoreductase (rxn05397_c0), EC 1.1.1.100
   H+ + NADPH + 11-methyl-3-oxo-dodecanoyl-ACP <=> NADP + 11-methyl-3-hydroxy-dodecanoyl-ACP  (cytosol)

52. 13-methyl-3-oxo-tetra-decanoyl-ACP:NADP+ oxidoreductase (rxn05401_c0), EC 1.1.1.100
   H+ + NADPH + 13-methyl-3-oxo-tetra-decanoyl-ACP <=> NADP + 13-methyl-3-hydroxy-tetra-decanoyl-ACP  (cytosol)

53. 15-methyl-3-oxo-hexa-decanoyl-ACP:NADP+ oxidoreductase (rxn05405_c0), EC 1.1.1.100
   H+ + NADPH + 15-methyl-3-oxo-hexa-decanoyl-ACP <=> NADP + 15-methyl-3-hydroxy-hexa-decanoyl-ACP  (cytosol)

54. 4-methyl-3-oxo-pentanoyl-ACP:NADP+ oxidoreductase (rxn05410_c0), EC 1.1.1.100
   H+ + NADPH + 4-methyl-3-oxo-pentanoyl-ACP <=> NADP + 4-methyl-3-hydroxy-pentanoyl-ACP  (cytosol)

55. 6-methyl-3-oxo-heptanoyl-ACP:NADP+ oxidoreductase (rxn05414_c0), EC 1.1.1.100
   H+ + NADPH + 6-methyl-3-oxo-heptanoyl-ACP <=> NADP + 6-methyl-3-hydroxy-heptanoyl-ACP  (cytosol)

56. 8-methyl-3-oxo-nonanoyl-ACP:NADP+ oxidoreductase (rxn05418_c0), EC 1.1.1.100
   H+ + NADPH + 8-methyl-3-oxo-nonanoyl-ACP <=> NADP + 8-methyl-3-hydroxy-nonanoyl-ACP  (cytosol)

57. 10-methyl-3-oxo-undecanoyl-ACP:NADP+ oxidoreductase (rxn05422_c0), EC 1.1.1.100
   H+ + NADPH + 10-methyl-3-oxo-undecanoyl-ACP <=> NADP + 10-methyl-3-hydroxy-undecanoyl-ACP  (cytosol)

58. 12-methyl-3-oxo-tridecanoyl-ACP:NADP+ oxidoreductase (rxn05426_c0), EC 1.1.1.100
   H+ + NADPH + 12-methyl-3-oxo-tridecanoyl-ACP <=> NADP + 12-methyl-3-hydroxy-tridecanoyl-ACP  (cytosol)

59. 14-methyl-3-oxo-pentadecanoyl-ACP:NADP+ oxidoreductase (rxn05430_c0), EC 1.1.1.100
   H+ + NADPH + 14-methyl-3-oxo-pentadecanoyl-ACP <=> NADP + 14-methyl-3-hydroxy-pentadecanoyl-ACP  (cytosol)

60. 3-Hydroxyoctodecanoyl-ACP:NADP+ oxidoreductase (rxn05461_c0), EC 1.1.1.100
   H+ + NADPH + 3-Oxooctodecanoyl-ACP <=> NADP + 3-Hydroxyoctodecanoyl-ACP  (cytosol)

61. acyl-[acyl-carrier-protein]:NAD+ oxidoreductase (rxn05994_c0), EC 1.3.1.9
   H+ + NADH + trans-2,3-Dehydroacyl-[acyl-carrier protein] => NAD + Acyl-[acyl-carrier protein]  (cytosol)
   Genes: CP170812_1_1158

62. Acyl-[acyl-carrier protein]:NADP+ oxidoreductase (A-specific) (rxn05995_c0), EC 1.3.1.10, 1.3.1.104, 1.3.1.39
   H+ + NADPH + trans-2,3-Dehydroacyl-[acyl-carrier protein] => NADP + Acyl-[acyl-carrier protein]  (cytosol)
   Genes: CP170812_1_1158

63. (3R)-3-Hydroxypalmitoyl-[acyl-carrier protein] hydro-lyase (rxn06698_c0), EC 4.2.1.59
   R-3-hydroxypalmitoyl-acyl-carrierprotein- <=> H2O + 2-Hexadecenoyl-[acyl-carrier protein]  (cytosol)

64. rxn07579 (rxn07579_c0), EC 1.3.1.9
   H+ + NADH + (2E)-Octadecenoyl-[acp] => NAD + Stearoyl-[acyl-carrier protein]  (cytosol)
   Genes: CP170812_1_1158

65. 3-oxoacyl-[acyl-carrier-protein] reductase (n-C12:1) (rxn07987_c0), EC 1.1.1.100
   H+ + NADPH + 3-oxo-cis-dodec-5-enoyl-[acyl-carrier protein] <=> NADP + (R)-3-hydroxy-cis-dodec-5-enoyl-[acyl-carrier protein]  (cytosol)

66. 3-hydroxyacyl-[acyl-carrier-protein] dehydratase (n-C12:1) (rxn07976_c0), EC 4.2.1.59
   (R)-3-hydroxy-cis-dodec-5-enoyl-[acyl-carrier protein] => H2O + trans-3-cis-5-dodecenoyl-[acyl-carrier protein]  (cytosol)

67. enoyl-[acyl-carrier-protein] reductase (NADH) (n-C12:1) (rxn08386_c0), EC 1.3.1.9
   H+ + NADH + trans-3-cis-5-dodecenoyl-[acyl-carrier protein] <=> NAD + cis-dodec-5-enoyl-[acyl-carrier protein]  (cytosol)
   Genes: CP170812_1_1158

68. enoyl-[acyl-carrier-protein] reductase (NADPH) (n-C12:1) (rxn08387_c0), EC 1.3.1.10, 1.3.1.104, 1.3.1.39
   H+ + NADPH + trans-3-cis-5-dodecenoyl-[acyl-carrier protein] <=> NADP + cis-dodec-5-enoyl-[acyl-carrier protein]  (cytosol)
   Genes: CP170812_1_1158

69. 3-oxoacyl-[acyl-carrier-protein] reductase (n-C14:1) (rxn07989_c0), EC 1.1.1.100
   H+ + NADPH + 3-oxo-cis-myristol-7-eoyl-[acyl-carrier protein] <=> NADP + (R)-3-hydroxy-cis-myristol-7-eoyl-[acyl-carrier protein]  (cytosol)

70. 3-hydroxyacyl-[acyl-carrier-protein] dehydratase (n-C14:1) (rxn07977_c0), EC 4.2.1.59
   (R)-3-hydroxy-cis-myristol-7-eoyl-[acyl-carrier protein] => H2O + trans-3-cis-7-myristoleoyl-[acyl-carrier protein]  (cytosol)

71. enoyl-[acyl-carrier-protein] reductase (NADH) (n-C14:1) (rxn08390_c0), EC 1.3.1.9
   H+ + NADH + trans-3-cis-7-myristoleoyl-[acyl-carrier protein] <=> NAD + Tetradecenoyl-ACP  (cytosol)
   Genes: CP170812_1_1158

72. enoyl-[acyl-carrier-protein] reductase (NADPH) (n-C14:1) (rxn08391_c0), EC 1.3.1.10, 1.3.1.104, 1.3.1.39
   H+ + NADPH + trans-3-cis-7-myristoleoyl-[acyl-carrier protein] <=> NADP + Tetradecenoyl-ACP  (cytosol)
   Genes: CP170812_1_1158

73. 3-oxoacyl-[acyl-carrier-protein] reductase (n-C16:1) (rxn07991_c0), EC 1.1.1.100
   H+ + NADPH + 3-oxo-cis-palm-9-eoyl-[acyl-carrier protein] <=> NADP + (R)-3-hydroxy-cis-palm-9-eoyl-[acyl-carrier protein]  (cytosol)

74. 3-hydroxyacyl-[acyl-carrier-protein] dehydratase (n-C16:1) (rxn07978_c0), EC 4.2.1.59
   (R)-3-hydroxy-cis-palm-9-eoyl-[acyl-carrier protein] => H2O + trans-3-cis-9-palmitoleoyl-[acyl-carrier protein]  (cytosol)

75. enoyl-[acyl-carrier-protein] reductase (NADH) (n-C16:1) (rxn08394_c0), EC 1.3.1.9
   H+ + NADH + trans-3-cis-9-palmitoleoyl-[acyl-carrier protein] <=> NAD + Hexadecenoyl-ACP  (cytosol)
   Genes: CP170812_1_1158

76. enoyl-[acyl-carrier-protein] reductase (NADPH) (n-C16:1) (rxn08395_c0), EC 1.3.1.10, 1.3.1.104, 1.3.1.39
   H+ + NADPH + trans-3-cis-9-palmitoleoyl-[acyl-carrier protein] <=> NADP + Hexadecenoyl-ACP  (cytosol)
   Genes: CP170812_1_1158

77. 3-oxoacyl-[acyl-carrier-protein] reductase (n-C18:0) (rxn07992_c0), EC 1.1.1.100
   H+ + NADPH + 3-Oxooctadecanoyl-[acyl-carrier protein] <=> NADP + R-3-Hydroxyoctadecanoyl-acyl-carrierprotein-  (cytosol)

78. 3-hydroxyacyl-[acyl-carrier-protein] dehydratase (n-C18:0) (rxn07979_c0), EC 4.2.1.59
   R-3-Hydroxyoctadecanoyl-acyl-carrierprotein- => H2O + trans-octadec-2-enoyl-[acyl-carrier protein]  (cytosol)

79. 3-oxoacyl-[acyl-carrier-protein] reductase (n-C18:1) (rxn07993_c0), EC 1.1.1.100
   H+ + NADPH + 3-oxo-cis-vacc-11-enoyl-[acyl-carrier protein] <=> NADP + (R)-3-hydroxy-cis-vacc-11-enoyl-[acyl-carrier protein]  (cytosol)

80. 3-hydroxyacyl-[acyl-carrier-protein] dehydratase (n-C18:1) (rxn07980_c0), EC 4.2.1.59
   (R)-3-hydroxy-cis-vacc-11-enoyl-[acyl-carrier protein] => H2O + trans-3-cis-11-vacceoyl-[acyl-carrier protein]  (cytosol)

81. enoyl-[acyl-carrier-protein] reductase (NADH) (n-C18:1) (rxn08398_c0), EC 1.3.1.9
   H+ + NADH + trans-3-cis-11-vacceoyl-[acyl-carrier protein] <=> NAD + Octadecenoyl-ACP  (cytosol)
   Genes: CP170812_1_1158

82. enoyl-[acyl-carrier-protein] reductase (NADPH) (n-C18:1) (rxn08399_c0), EC 1.3.1.10, 1.3.1.104, 1.3.1.39
   H+ + NADPH + trans-3-cis-11-vacceoyl-[acyl-carrier protein] <=> NADP + Octadecenoyl-ACP  (cytosol)
   Genes: CP170812_1_1158